One subsystem of Path2Models BMID000000141352, a genome-scale metabolic model of Eggerthella sp. (strain YY7918): 1 reaction and 1 gene.
The model assigns no subsystems; reactions are grouped by the KEGG pathway of their KEGG reaction, so a group may be only a fragment of its pathway. Arrows are two-way because the pipeline did not curate directions.

1. chorismate hydroxymutase, EC 5.4.4.2, 5.4.99.6
   chorismate(2-) ⇌ isochorismate(2-)  (intracellular)
   Genes: EGYY_26930

Subsystem: Biosynthesis of siderophore group nonribosomal peptides